Pathway: Tryptophan metabolism - Rickettsia prowazekii GvV257
KEGG pathway rpg00380
Organism: Rickettsia prowazekii GvV257 (Prokaryotes > Bacteria > Alphaproteobacteria > Rickettsia)
The steps and any description are KEGG's general ones. This genome's genes are matched to them by orthology.
Class: Metabolism > Amino acid metabolism

## Reactions
2-Oxoadipate => Glutaryl-CoA. 2-Oxoadipate + CoA + NAD+ <=> Glutaryl-CoA + CO2 + NADH + H+ (R01933, EC 1.2.1.-). Catalysed by dihydrolipoyl dehydrogenase: MA5_00985, MA5_03595; 2-oxoglutarate dehydrogenase E2 component (dihydrolipoamide succinyltransferase): MA5_02230.
Crotonoyl-CoA => (S)-3-Hydroxybutanoyl-CoA. (S)-3-Hydroxybutanoyl-CoA <=> Crotonoyl-CoA + H2O (R03026, EC 4.2.1.17). Catalysed by 3-hydroxyacyl-CoA dehydrogenase / enoyl-CoA hydratase / 3-hydroxybutyryl-CoA epimerase: MA5_04045.
(S)-3-Hydroxybutanoyl-CoA => Acetoacetyl-CoA. (S)-3-Hydroxybutanoyl-CoA + NAD+ <=> Acetoacetyl-CoA + NADH + H+ (R01975, EC 1.1.1.35). Catalysed by 3-hydroxyacyl-CoA dehydrogenase / enoyl-CoA hydratase / 3-hydroxybutyryl-CoA epimerase: MA5_04045.
Acetoacetyl-CoA => Acetyl-CoA. 2 Acetyl-CoA <=> CoA + Acetoacetyl-CoA (R00238, EC 2.3.1.9). Catalysed by acetyl-CoA C-acetyltransferase: MA5_00645.
